A KEGG organism pathway
Organism: Corynebacterium atrinae (Prokaryotes > Bacteria > Actinomycetota > Corynebacterium) (part 5 of 6)
Genes are placed on KEGG's reference pathway by orthology. The organism may not use every step.

## Further reactions
L-Glutamate <=> L-Glutamine. L-Glutamine + H2O <=> L-Glutamate + Ammonia (R00256, EC 3.5.1.2, 6.3.5.5). Catalysed by carbamoyl-phosphate synthase large subunit: carB; carbamoyl-phosphate synthase small subunit: carA; phosphoribosylformylglycinamidine synthase subunit PurQ / glutaminase: purQ.
L-Glutamate <=> D-Glutamate (R00260, EC 5.1.1.3). Catalysed by glutamate racemase: murI (CATRI_10665).
2-Oxoglutarate <=> L-Glutamate. 2 L-Glutamate + NADP+ <=> L-Glutamine + 2-Oxoglutarate + NADPH + H+ (R00114, EC 1.4.1.13). Catalysed by glutamate synthase (NADPH) large chain: gltB1; glutamate synthase (NADPH) small chain: gltB2.
L-Glutamate <=> (S)-1-Pyrroline-5-carboxylate. (S)-1-Pyrroline-5-carboxylate + NAD+ + 2 H2O <=> L-Glutamate + NADH + H+ (R00707, EC 1.2.1.88). Catalysed by RHH-type transcriptional regulator, proline utilization regulon repressor / proline dehydrogenase / delta 1-pyrroline-5-carboxylate dehydrogenase: putA.
2-Oxoglutarate <=> L-Glutamate. L-Glutamate + NAD+ + H2O <=> 2-Oxoglutarate + Ammonia + NADH + H+ (R00243, EC 1.4.1.3). Catalysed by glutamate dehydrogenase (NAD(P)+): gdhA1.
L-erythro-4-Hydroxyglutamate <=> L-1-Pyrroline-3-hydroxy-5-carboxylate. L-1-Pyrroline-3-hydroxy-5-carboxylate + NAD+ + 2 H2O <=> L-erythro-4-Hydroxyglutamate + NADH + H+ (R04444, EC 1.2.1.88). Catalysed by RHH-type transcriptional regulator, proline utilization regulon repressor / proline dehydrogenase / delta 1-pyrroline-5-carboxylate dehydrogenase: putA.
L-erythro-4-Hydroxyglutamate <=> L-1-Pyrroline-3-hydroxy-5-carboxylate. L-1-Pyrroline-3-hydroxy-5-carboxylate + NADP+ + 2 H2O <=> L-erythro-4-Hydroxyglutamate + NADPH + H+ (R04445, EC 1.2.1.88). Catalysed by RHH-type transcriptional regulator, proline utilization regulon repressor / proline dehydrogenase / delta 1-pyrroline-5-carboxylate dehydrogenase: putA.
L-erythro-4-Hydroxyglutamate <=> L-4-Hydroxyglutamate semialdehyde. L-erythro-4-Hydroxyglutamate + NADH + H+ <=> L-4-Hydroxyglutamate semialdehyde + NAD+ + H2O (R05051, EC 1.2.1.88). Catalysed by RHH-type transcriptional regulator, proline utilization regulon repressor / proline dehydrogenase / delta 1-pyrroline-5-carboxylate dehydrogenase: putA.
Pyridoxine <=> Pyridoxine phosphate. ATP + Pyridoxine <=> ADP + Pyridoxine phosphate (R01909, EC 2.7.1.35). Catalysed by pyridoxine kinase: pdxY (CATRI_09300).
Acetaldehyde <=> Acetate. Acetaldehyde + NADP+ + H2O <=> Acetate + NADPH + H+ (R00711, EC 1.2.1.-). Catalysed by aldehyde dehydrogenase: thcA (CATRI_12085).
Acetyl phosphate <=> Acetate. Acetyl phosphate + H2O <=> Acetate + Orthophosphate (R00317, EC 3.6.1.7). Catalysed by acylphosphatase: acyP (CATRI_08350).
Pyruvate <=> Acetyl-CoA. Pyruvate + CoA + NAD+ <=> Acetyl-CoA + CO2 + NADH + H+ (R00209, EC 1.2.1.104). Catalysed by pyruvate dehydrogenase E1 component: aceE (CATRI_09150); dihydrolipoyl dehydrogenase: lpd; pyruvate dehydrogenase E2 component (dihydrolipoyllysine-residue acetyltransferase): aceF (CATRI_08915).
Pyruvate <=> Acetyl-CoA. Acetyl-CoA + Formate <=> CoA + Pyruvate (R00212, EC 2.3.1.54). Catalysed by formate C-acetyltransferase: pflB2 (CATRI_06320).
Pyruvate <=> (R)-Lactate. (R)-Lactate + Acceptor <=> Pyruvate + Reduced acceptor (R00297, EC 1.1.99.6). Catalysed by D-lactate dehydrogenase: CATRI_06335.
Pyruvate <=> (S)-Lactate. (S)-Lactate + NAD+ <=> Pyruvate + NADH + H+ (R00703, EC 1.1.1.27). Catalysed by L-lactate dehydrogenase: ldhA (CATRI_12585).
Pyruvate <=> L-Cysteine. L-Cysteine + H2O <=> Hydrogen sulfide + Pyruvate + Ammonia (R00782, EC 4.4.1.13). Catalysed by cysteine-S-conjugate beta-lyase: patB.
L-Cystine <=> Thiocysteine. L-Cystine + H2O <=> Pyruvate + Ammonia + Thiocysteine (R02408, EC 4.4.1.13). Catalysed by cysteine-S-conjugate beta-lyase: patB.
D-Alanine <=> D-Alanyl-D-alanine. ATP + 2 D-Alanine <=> ADP + Orthophosphate + D-Alanyl-D-alanine (R01150, EC 6.3.2.4). Catalysed by D-alanine-D-alanine ligase: ddl (CATRI_05740).
Pyruvate <=> Mercaptopyruvate. Mercaptopyruvate + Thioredoxin <=> Hydrogen sulfide + Pyruvate + Thioredoxin disulfide (R03105, EC 2.8.1.2). Catalysed by thiosulfate/3-mercaptopyruvate sulfurtransferase: sseA1 (CATRI_02710), sseA2 (CATRI_06135), sseA3 (CATRI_11940).
Pyruvate <=> Acetate. Pyruvate + Ubiquinone + H2O <=> Acetate + Ubiquinol + CO2 (R03145, EC 1.2.5.1). Catalysed by pyruvate dehydrogenase (quinone): poxB (CATRI_11260).
L-Cysteine + [Enzyme]-cysteine <=> [Enzyme]-S-sulfanylcysteine. [Enzyme]-cysteine + L-Cysteine <=> [Enzyme]-S-sulfanylcysteine + L-Alanine (R07460, EC 2.8.1.7). Catalysed by cysteine desulfurase: iscS (CATRI_05385).
Taurine <=> Sulfoacetaldehyde. Taurine + 2-Oxoglutarate <=> Sulfoacetaldehyde + L-Glutamate (R01684, EC 2.6.1.55). Catalysed by taurine---2-oxoglutarate transaminase: davT.
Phosphoenolpyruvate <=> Pyruvate. Nucleoside triphosphate + Pyruvate <=> NDP + Phosphoenolpyruvate (R02320, EC 2.7.1.40). Catalysed by pyruvate kinase: pyk1, pyk2.
2-Oxoglutarate <=> Succinyl-CoA. 2-Oxoglutarate + CoA + NAD+ <=> Succinyl-CoA + CO2 + NADH + H+ (R08549, EC 1.2.1.105). Catalysed by dihydrolipoyl dehydrogenase: lpd; multifunctional 2-oxoglutarate metabolism enzyme: odhA.
D-Glutamate <=> D-Glutamine. D-Glutamine + H2O <=> D-Glutamate + Ammonia (R01579, EC 3.5.1.2). Catalysed by phosphoribosylformylglycinamidine synthase subunit PurQ / glutaminase: purQ.
Succinate semialdehyde <=> 2,4-Dihydroxyhept-2-enedioate. Succinate semialdehyde + Pyruvate <=> 2,4-Dihydroxyhept-2-enedioate (R01647, EC 4.1.2.52). Catalysed by 4-hydroxy-2-oxoheptanedioate aldolase: hpcH (CATRI_00900).
(S)-Methylmalonate semialdehyde <=> L-3-Aminoisobutanoate. L-3-Aminoisobutanoate + 2-Oxoglutarate <=> (S)-Methylmalonate semialdehyde + L-Glutamate (R04188, EC 2.6.1.22). Catalysed by 4-aminobutyrate aminotransferase / (S)-3-amino-2-methylpropionate transaminase / 5-aminovalerate transaminase: puuE.
2-Phenylacetamide <=> Phenylacetic acid. 2-Phenylacetamide + H2O <=> Phenylacetic acid + Ammonia (R02540, EC 3.5.1.4). Catalysed by amidase: nylA (CATRI_12545).
3-Fumarylpyruvate <=> Fumarate + Pyruvate. 3-Fumarylpyruvate + H2O <=> Fumarate + Pyruvate (R01085, EC 3.7.1.5). Catalysed by acylpyruvate hydrolase: CATRI_03955.
4-Hydroxyphenylacetate <=> 3,4-Dihydroxyphenylacetate. 4-Hydroxyphenylacetate + Oxygen + NADH + H+ <=> 3,4-Dihydroxyphenylacetate + NAD+ + H2O (R02698, EC 1.14.14.9). Catalysed by 4-hydroxyphenylacetate 3-monooxygenase: nphA2 (CATRI_09575).
D-Fructose 6-phosphate <=> D-Fructose 1,6-bisphosphate. Diphosphate + D-Fructose 6-phosphate <=> Orthophosphate + D-Fructose 1,6-bisphosphate (R00764, EC 2.7.1.90). Catalysed by ATP-dependent phosphofructokinase / diphosphate-dependent phosphofructokinase: pfkA.
GTP <=> Guanosine 3'-diphosphate 5'-triphosphate. ATP + GTP <=> AMP + Guanosine 3'-diphosphate 5'-triphosphate (R00429, EC 2.7.6.5). Catalysed by GTP diphosphokinase / guanosine-3',5'-bis(diphosphate) 3'-diphosphatase: relA (CATRI_07200).
Guanosine 3'-diphosphate 5'-triphosphate <=> Guanosine 3',5'-bis(diphosphate). Guanosine 3'-diphosphate 5'-triphosphate + H2O <=> Guanosine 3',5'-bis(diphosphate) + Orthophosphate (R03409, EC 3.6.1.11, 3.6.1.40). Catalysed by exopolyphosphatase / guanosine-5'-triphosphate,3'-diphosphate pyrophosphatase: ppx (CATRI_01555), gppA (CATRI_04080).
Guanosine 3',5'-bis(diphosphate) <=> GDP. Guanosine 3',5'-bis(diphosphate) + H2O <=> GDP + Diphosphate (R00336, EC 3.1.7.2). Catalysed by GTP diphosphokinase / guanosine-3',5'-bis(diphosphate) 3'-diphosphatase: relA.
GDP <=> GTP. GTP + Pyruvate <=> GDP + Phosphoenolpyruvate (R00430, EC 2.7.1.40). Catalysed by pyruvate kinase: pyk1, pyk2.
GTP <=> 3',5'-Cyclic GMP. GTP <=> 3',5'-Cyclic GMP + Diphosphate (R00434, EC 4.6.1.1). Catalysed by adenylate cyclase: cyaB (CATRI_01325).
Guanine <=> GMP. GMP + Diphosphate <=> Guanine + 5-Phospho-alpha-D-ribose 1-diphosphate (R01229, EC 2.4.2.8). Catalysed by hypoxanthine phosphoribosyltransferase: hpt (CATRI_11585).
Xanthine <=> Xanthosine 5'-phosphate. Xanthosine 5'-phosphate + Diphosphate <=> Xanthine + 5-Phospho-alpha-D-ribose 1-diphosphate (R02142, EC 2.4.2.8). Catalysed by hypoxanthine phosphoribosyltransferase: hpt.
Xanthosine 5'-phosphate <=> Xanthosine. Xanthosine 5'-phosphate + H2O <=> Xanthosine + Orthophosphate (R02719, EC 3.1.3.5). Catalysed by 5'-nucleotidase: nagD.
Xanthosine <=> Xanthine. Xanthosine + Orthophosphate <=> Xanthine + alpha-D-Ribose 1-phosphate (R02297, EC 2.4.2.1). Catalysed by purine-nucleoside phosphorylase: deoD.
dGTP <=> dGMP. dGTP + H2O <=> dGMP + Diphosphate (R01855, EC 3.6.1.-). Catalysed by XTP/dITP diphosphohydrolase: CATRI_10650.
dGTP <=> Deoxyguanosine. dGTP + H2O <=> Deoxyguanosine + Triphosphate (R01856, EC 3.1.5.1). Catalysed by dGTPase: dgt (CATRI_09240).
Deoxyguanosine <=> dGMP. dGMP + H2O <=> Deoxyguanosine + Orthophosphate (R01968, EC 3.1.3.5). Catalysed by 5'-nucleotidase: nagD.
Deoxyguanosine <=> Guanine. Deoxyguanosine + Orthophosphate <=> Guanine + 2-Deoxy-D-ribose 1-phosphate (R01969, EC 2.4.2.1). Catalysed by purine-nucleoside phosphorylase: deoD.
GTP <=> dGTP. GTP + Formate <=> dGTP + CO2 + H2O (R11633, EC 1.1.98.6). Catalysed by ribonucleoside-triphosphate reductase (formate): nrdD (CATRI_01900).
Dihydrofolate <=> Folate. Dihydrofolate + NAD+ <=> Folate + NADH + H+ (R02235, EC 1.5.1.3). Catalysed by dihydrofolate reductase: folA.
Folate <=> Tetrahydrofolate. Tetrahydrofolate + 2 NAD+ <=> Folate + 2 NADH + 2 H+ (R00937, EC 1.5.1.3). Catalysed by dihydrofolate reductase: folA.
Tetrahydrofolate <=> 10-Formyltetrahydrofolate. 10-Formyltetrahydrofolate + H2O <=> Formate + Tetrahydrofolate (R00944, EC 3.5.1.10). Catalysed by formyltetrahydrofolate deformylase: purU (CATRI_10645).
Folinic acid <=> 5,10-Methenyltetrahydrofolate. ATP + Folinic acid + H+ <=> ADP + Orthophosphate + 5,10-Methenyltetrahydrofolate (R02301, EC 6.3.3.2). Catalysed by 5-formyltetrahydrofolate cyclo-ligase: CATRI_03640.
Tetrahydrofolate <=> 10-Formyltetrahydrofolate. L-Methionyl-tRNA + 10-Formyltetrahydrofolate <=> Tetrahydrofolate + N-Formylmethionyl-tRNA (R03940, EC 2.1.2.9). Catalysed by methionyl-tRNA formyltransferase: fmt (CATRI_06965).
Tetrahydrofolate <=> 5,10-Methenyltetrahydrofolate. 5'-Phosphoribosylglycinamide + 5,10-Methenyltetrahydrofolate + H2O <=> 5'-Phosphoribosyl-N-formylglycinamide + Tetrahydrofolate (R04326, EC 2.1.2.2). Catalysed by phosphoribosylglycinamide formyltransferase 1: purN.
Folate <=> Tetrahydrofolate. Tetrahydrofolate + 2 NADP+ <=> Folate + 2 NADPH + 2 H+ (R00940, EC 1.5.1.3). Catalysed by dihydrofolate reductase: folA.
Dihydrofolate <=> Folate. Dihydrofolate + NADP+ <=> Folate + NADPH + H+ (R02236, EC 1.5.1.3). Catalysed by dihydrofolate reductase: folA.
L-Methionine <=> Methanethiol. O-Acetyl-L-homoserine + Methanethiol <=> L-Methionine + Acetate (R00651, EC 2.5.1.49). Catalysed by O-acetylhomoserine (thiol)-lyase: metZ (CATRI_02550).
Thiosulfate <=> Sulfite. Thiosulfate + Cyanide ion <=> Sulfite + Thiocyanate (R01931, EC 2.8.1.1). Catalysed by thiosulfate/3-mercaptopyruvate sulfurtransferase: sseA1, sseA2, sseA3; thiosulfate sulfurtransferase: pspE (CATRI_11980).
Adenylyl sulfate <=> P1,P4-Bis(5'-adenosyl)tetraphosphate. Adenylyl sulfate + ATP <=> Sulfate + P1,P4-Bis(5'-adenosyl)tetraphosphate (R01618, EC 2.7.7.53). Catalysed by ATP adenylyltransferase: CATRI_07290.
AMP <=> Adenine. AMP + H2O <=> Adenine + D-Ribose 5-phosphate (R00182, EC 3.2.2.4). Catalysed by AMP nucleosidase: amn (CATRI_00430).
Adenosine <=> Adenine. Adenosine + Orthophosphate <=> Adenine + alpha-D-Ribose 1-phosphate (R01561, EC 2.4.2.1). Catalysed by purine-nucleoside phosphorylase: deoD; purine-nucleoside/S-methyl-5'-thioadenosine phosphorylase / adenosine deaminase: yfiH.
AMP <=> Adenine. AMP + Diphosphate <=> Adenine + 5-Phospho-alpha-D-ribose 1-diphosphate (R00190, EC 2.4.2.7). Catalysed by adenine phosphoribosyltransferase: apt (CATRI_07205).
P1,P4-Bis(5'-adenosyl)tetraphosphate <=> ADP. ADP + ATP <=> Orthophosphate + P1,P4-Bis(5'-adenosyl)tetraphosphate (R00126, EC 2.7.7.53). Catalysed by ATP adenylyltransferase: CATRI_07290.
ATP <=> 3',5'-Cyclic AMP. ATP <=> 3',5'-Cyclic AMP + Diphosphate (R00089, EC 4.6.1.1). Catalysed by adenylate cyclase: cyaB.
dATP <=> dADP. dATP + Pyruvate <=> dADP + Phosphoenolpyruvate (R01138, EC 2.7.1.40). Catalysed by pyruvate kinase: pyk1, pyk2.
dADP <=> dAMP. ATP + dAMP <=> ADP + dADP (R01547, EC 2.7.4.3). Catalysed by adenylate kinase: adk.
dAMP <=> Deoxyadenosine. dAMP + H2O <=> Deoxyadenosine + Orthophosphate (R02088, EC 3.1.3.5). Catalysed by 5'-nucleotidase: nagD.
Deoxyadenosine <=> Deoxyinosine. Deoxyadenosine + H2O <=> Deoxyinosine + Ammonia (R02556, EC 3.5.4.4). Catalysed by adenosine deaminase: CATRI_02625.
Deoxyadenosine <=> Adenine. Deoxyadenosine + Orthophosphate <=> Adenine + 2-Deoxy-D-ribose 1-phosphate (R02557, EC 2.4.2.1). Catalysed by purine-nucleoside phosphorylase: deoD.
ATP <=> dATP. ATP + Formate <=> dATP + CO2 + H2O (R11634, EC 1.1.98.6). Catalysed by ribonucleoside-triphosphate reductase (formate): nrdD.
Methanesulfonic acid <=> Sulfite. Methanesulfonic acid + Reduced FMN + Oxygen <=> FMN + Sulfite + H2O + Formaldehyde (R10206, EC 1.14.14.34, 1.14.14.5). Catalysed by FMN reductase: CATRI_07155.
1-(5'-Phosphoribosyl)-5-amino-4-imidazolecarboxamide <=> 5-Amino-4-imidazolecarboxyamide. 1-(5'-Phosphoribosyl)-5-amino-4-imidazolecarboxamide + Diphosphate <=> 5-Amino-4-imidazolecarboxyamide + 5-Phospho-alpha-D-ribose 1-diphosphate (R04378, EC 2.4.2.7). Catalysed by adenine phosphoribosyltransferase: apt.
Inosine <=> Hypoxanthine. Inosine + H2O <=> Hypoxanthine + D-Ribose (R01770, EC 3.2.2.2). Catalysed by inosine/uridine nucleosidase: rihB (CATRI_09180).
Hypoxanthine <=> Deoxyinosine. Deoxyinosine + Orthophosphate <=> Hypoxanthine + 2-Deoxy-D-ribose 1-phosphate (R02748, EC 2.4.2.1). Catalysed by purine-nucleoside phosphorylase: deoD.
IMP <=> Hypoxanthine. IMP + Diphosphate <=> Hypoxanthine + 5-Phospho-alpha-D-ribose 1-diphosphate (R01132, EC 2.4.2.8). Catalysed by hypoxanthine phosphoribosyltransferase: hpt.
Dimethylallyl diphosphate <=> tRNA containing 6-isopentenyladenosine. Dimethylallyl diphosphate + tRNA adenine <=> Diphosphate + tRNA containing 6-isopentenyladenosine (R01122, EC 2.5.1.75). Catalysed by tRNA dimethylallyltransferase: miaA (CATRI_07720).
3-Methyl-2-oxobutanoic acid <=> L-Valine. L-Valine + Pyruvate <=> 3-Methyl-2-oxobutanoic acid + L-Alanine (R01215, EC 2.6.1.66). Catalysed by alanine-synthesizing transaminase: alaA.
2-Oxobutanoate <=> Propanoyl-CoA. 2-Oxobutanoate + CoA <=> Propanoyl-CoA + Formate (R06987, EC 2.3.1.54). Catalysed by formate C-acetyltransferase: pflB2.
D-Fructose 1-phosphate <=> Glycerone phosphate. D-Fructose 1-phosphate <=> Glycerone phosphate + D-Glyceraldehyde (R02568, EC 4.1.2.13). Catalysed by fructose-bisphosphate aldolase, class II: fba.
D-Fructose 1-phosphate <=> D-Fructose 1,6-bisphosphate. ATP + D-Fructose 1-phosphate <=> ADP + D-Fructose 1,6-bisphosphate (R13203, EC 2.7.1.56). Catalysed by 1-phosphofructokinase: pfkB (CATRI_07660).
D-Fructose <=> D-Fructose 1-phosphate. Protein N(pi)-phospho-L-histidine + D-Fructose <=> Protein histidine + D-Fructose 1-phosphate (R03232, EC 2.7.1.202). Catalysed by fructose PTS system EIIBC or EIIC component: fruA (CATRI_07665).
beta-D-Glucose <=> beta-D-Glucose 6-phosphate. ATP + beta-D-Glucose <=> ADP + beta-D-Glucose 6-phosphate (R01600, EC 2.7.1.2). Catalysed by glucokinase: glkA1, glkA2.
beta-D-Glucose <=> beta-D-Glucose 6-phosphate. Polyphosphate + beta-D-Glucose <=> Polyphosphate + beta-D-Glucose 6-phosphate (R02187, EC 2.7.1.63). Catalysed by polyphosphate glucokinase: ppgK.
alpha-D-Glucose 6-phosphate <=> alpha-D-Glucose. Protein N(pi)-phospho-L-histidine + D-Glucose <=> Protein histidine + alpha-D-Glucose 6-phosphate (R02738, EC 2.7.1.199). Catalysed by sugar PTS system EIIA component: crr1 (CATRI_05335), crr2 (CATRI_05345), crr3 (CATRI_11400); glucose PTS system EIICB or EIICBA component: malX (CATRI_05330).
CTP <=> CMP. CTP + H2O <=> CMP + Diphosphate (R00515, EC 3.6.1.-). Catalysed by nucleoside triphosphate pyrophosphatase: yceF (CATRI_02730).
CMP <=> Cytidine. CMP + H2O <=> Cytidine + Orthophosphate (R00511, EC 3.1.3.5). Catalysed by 5'-nucleotidase: nagD.
Cytidine <=> Uridine. Cytidine + H2O <=> Uridine + Ammonia (R01878, EC 3.5.4.5). Catalysed by cytidine deaminase: cdd (CATRI_08300).
Uridine <=> Uracil. Uridine + H2O <=> Uracil + D-Ribose (R01080, EC 3.2.2.3). Catalysed by inosine/uridine nucleosidase: rihB.
CDP <=> CMP. ATP + CMP <=> ADP + CDP (R00512, EC 2.7.4.25). Catalysed by CMP/dCMP kinase: cmk (CATRI_06150).
dCTP <=> dUTP. dCTP + H2O <=> dUTP + Ammonia (R02325, EC 3.5.4.13). Catalysed by dCTP deaminase: dcd (CATRI_12260).
dUDP <=> dUMP. ATP + dUMP <=> ADP + dUDP (R02098, EC 2.7.4.9). Catalysed by dTMP kinase: tmk1.
dUTP <=> UTP. UTP + Formate <=> dUTP + CO2 + H2O (R11635, EC 1.1.98.6). Catalysed by ribonucleoside-triphosphate reductase (formate): nrdD.
CTP <=> dCTP. CTP + Formate <=> dCTP + CO2 + H2O (R11636, EC 1.1.98.6). Catalysed by ribonucleoside-triphosphate reductase (formate): nrdD.
L-Serine <=> Dehydroalanine. L-Serine <=> Dehydroalanine + H2O (R00590, EC 4.3.1.17). Catalysed by L-serine dehydratase: sdaB.
L-Serine <=> 5,10-Methylenetetrahydromethanopterin. L-Serine + 5,6,7,8-Tetrahydromethanopterin <=> 5,10-Methylenetetrahydromethanopterin + Glycine + H2O (R09099, EC 2.1.2.1). Catalysed by glycine hydroxymethyltransferase: glyA1.
Chitobiose <=> N-Acetyl-D-glucosamine. Chitobiose + H2O <=> 2 N-Acetyl-D-glucosamine (R00022, EC 3.2.1.52). Catalysed by beta-N-acetylhexosaminidase: ybbD (CATRI_12300).
Uroporphyrinogen I <=> Coproporphyrinogen I. Uroporphyrinogen I <=> Coproporphyrinogen I + 4 CO2 (R04972, EC 4.1.1.37). Catalysed by uroporphyrinogen decarboxylase: hemE.
Heme <=> Heme O. Heme + H2O + trans,trans-Farnesyl diphosphate <=> Heme O + Diphosphate (R07411, EC 2.5.1.141). Catalysed by heme o synthase: ctaB (CATRI_06845).
Heme O <=> Heme A. Heme O + H2O + 2 Acceptor <=> Heme A + 2 Reduced acceptor (R07412, EC 1.17.99.9). Catalysed by heme a synthase: ctaA (CATRI_06835).
Hydroxyproline <=> L-1-Pyrroline-3-hydroxy-5-carboxylate. Hydroxyproline + NAD+ <=> L-1-Pyrroline-3-hydroxy-5-carboxylate + NADH + H+ (R03291, EC 1.5.1.2). Catalysed by pyrroline-5-carboxylate reductase: proC.
Hydroxyproline <=> L-1-Pyrroline-3-hydroxy-5-carboxylate. Hydroxyproline + NADP+ <=> L-1-Pyrroline-3-hydroxy-5-carboxylate + NADPH + H+ (R03293, EC 1.5.1.2). Catalysed by pyrroline-5-carboxylate reductase: proC.
alpha-D-Ribose 1-phosphate <=> D-Ribose 5-phosphate (R01057, EC 5.4.2.2). Catalysed by phosphoglucomutase: pgm.
UMP <=> UTP. UTP + H2O <=> UMP + Diphosphate (R00662, EC 3.6.1.-). Catalysed by nucleoside triphosphate pyrophosphatase: yceF.
UMP <=> Uridine. UMP + H2O <=> Uridine + Orthophosphate (R00963, EC 3.1.3.5). Catalysed by 5'-nucleotidase: nagD.
UMP <=> Uracil. UMP + Diphosphate <=> Uracil + 5-Phospho-alpha-D-ribose 1-diphosphate (R00966, EC 2.4.2.9). Catalysed by uracil phosphoribosyltransferase: upp (CATRI_02645); pyrimidine operon attenuation protein / uracil phosphoribosyltransferase: pyrR (CATRI_07030).
Thiamin diphosphate <=> Thiamin monophosphate. Thiamin diphosphate + H2O <=> Thiamin monophosphate + Orthophosphate (R00615, EC 3.6.1.-). Catalysed by ribosome biogenesis GTPase / thiamine phosphate phosphatase: rsgA.
Thiamin diphosphate <=> Thiamin triphosphate. Thiamin diphosphate + ADP <=> Thiamin triphosphate + AMP (R11319, EC 2.7.4.3). Catalysed by adenylate kinase: adk.
Inositol 1-phosphate <=> myo-Inositol. Inositol 1-phosphate + H2O <=> myo-Inositol + Orthophosphate (R01185, EC 3.1.3.25). Catalysed by myo-inositol-1(or 4)-monophosphatase: suhB2, impA.
1-Phosphatidyl-D-myo-inositol <=> Phosphatidyl-myo-inositol monomannoside. GDP-D-mannose + 1-Phosphatidyl-D-myo-inositol <=> GDP + Phosphatidyl-myo-inositol monomannoside (R12038, EC 2.4.1.345). Catalysed by phosphatidyl-myo-inositol alpha-mannosyltransferase: pimA (CATRI_07275).
Triacylated phosphatidyl-myo-inositol monomannoside <=> Triacylated phosphatidyl-myo-inositol dimannoside. GDP-D-mannose + Triacylated phosphatidyl-myo-inositol monomannoside <=> GDP + Triacylated phosphatidyl-myo-inositol dimannoside (R12041, EC 2.4.1.346). Catalysed by phosphatidyl-myo-inositol dimannoside synthase: pimB1 (CATRI_08820).
Phosphatidyl-myo-inositol monomannoside <=> Phosphatidyl-myo-inositol dimannoside. GDP-D-mannose + Phosphatidyl-myo-inositol monomannoside <=> GDP + Phosphatidyl-myo-inositol dimannoside (R12040, EC 2.4.1.346). Catalysed by phosphatidyl-myo-inositol dimannoside synthase: pimB1.
2-Polyprenyl-6-methoxy-1,4-benzoquinone <=> 2-Polyprenyl-3-methyl-6-methoxy-1,4-benzoquinone. 2-Polyprenyl-6-methoxy-1,4-benzoquinone + S-Adenosyl-L-methionine <=> 2-Polyprenyl-3-methyl-6-methoxy-1,4-benzoquinone + S-Adenosyl-L-homocysteine (R08774). Catalysed by demethylmenaquinone methyltransferase / 2-methoxy-6-polyprenyl-1,4-benzoquinol methylase: ubiE1.
meso-2,6-Diaminoheptanedioate <=> UDP-N-acetylmuramoyl-L-alanyl-gamma-D-glutamyl-meso-2,6-diaminopimelate. ATP + UDP-N-acetylmuramoyl-L-alanyl-D-glutamate + meso-2,6-Diaminoheptanedioate <=> ADP + Orthophosphate + UDP-N-acetylmuramoyl-L-alanyl-gamma-D-glutamyl-meso-2,6-diaminopimelate (R02788, EC 6.3.2.13). Catalysed by UDP-N-acetylmuramoyl-L-alanyl-D-glutamate--2,6-diaminopimelate ligase: murE (CATRI_08720).
UDP-N-acetylmuramoyl-L-alanyl-gamma-D-glutamyl-meso-2,6-diaminopimelate <=> UDP-N-acetylmuramoyl-L-alanyl-D-glutamyl-6-carboxy-L-lysyl-D-alanyl-D-alanine. ATP + UDP-N-acetylmuramoyl-L-alanyl-gamma-D-glutamyl-meso-2,6-diaminopimelate + D-Alanyl-D-alanine <=> ADP + Orthophosphate + UDP-N-acetylmuramoyl-L-alanyl-D-glutamyl-6-carboxy-L-lysyl-D-alanyl-D-alanine (R04617, EC 6.3.2.10). Catalysed by UDP-N-acetylmuramoyl-tripeptide--D-alanyl-D-alanine ligase: murF (CATRI_08715).
UDP-N-acetylmuramoyl-L-alanyl-D-glutamyl-6-carboxy-L-lysyl-D-alanyl-D-alanine <=> Undecaprenyl-diphospho-N-acetylmuramoyl-L-alanyl-D-glutamyl-meso-2,6-diaminopimeloyl-D-alanyl-D-alanine. UDP-N-acetylmuramoyl-L-alanyl-D-glutamyl-6-carboxy-L-lysyl-D-alanyl-D-alanine + di-trans,poly-cis-Undecaprenyl phosphate <=> UMP + Undecaprenyl-diphospho-N-acetylmuramoyl-L-alanyl-D-glutamyl-meso-2,6-diaminopimeloyl-D-alanyl-D-alanine (R05630, EC 2.7.8.13). Catalysed by phospho-N-acetylmuramoyl-pentapeptide-transferase: mraY (CATRI_08710).
Undecaprenyl-diphospho-N-acetylmuramoyl-L-alanyl-D-glutamyl-meso-2,6-diaminopimeloyl-D-alanyl-D-alanine <=> Undecaprenyl-diphospho-N-acetylmuramoyl-(N-acetylglucosamine)-L-alanyl-D-glutamyl-meso-2,6-diaminopimeloyl-D-alanyl-D-alanine. Undecaprenyl-diphospho-N-acetylmuramoyl-L-alanyl-D-glutamyl-meso-2,6-diaminopimeloyl-D-alanyl-D-alanine + UDP-N-acetyl-alpha-D-glucosamine <=> Undecaprenyl-diphospho-N-acetylmuramoyl-(N-acetylglucosamine)-L-alanyl-D-glutamyl-meso-2,6-diaminopimeloyl-D-alanyl-D-alanine + UDP (R05032, EC 2.4.1.227). Catalysed by UDP-N-acetylglucosamine--N-acetylmuramyl-(pentapeptide) pyrophosphoryl-undecaprenol N-acetylglucosamine transferase: murG (CATRI_08695).
Sucrose <=> D-Glucose + D-Fructose. Sucrose + H2O <=> D-Fructose + D-Glucose (R00801, EC 3.2.1.26). Catalysed by beta-fructofuranosidase: scrB1 (CATRI_04805), scrB2 (CATRI_11445).
UDP-glucose <=> alpha,alpha'-Trehalose 6-phosphate. UDP-glucose + alpha-D-Glucose 6-phosphate <=> UDP + alpha,alpha'-Trehalose 6-phosphate (R02737, EC 2.4.1.15). Catalysed by trehalose 6-phosphate synthase: otsA (CATRI_11305).
alpha,alpha'-Trehalose 6-phosphate <=> D-Glucose. H2O + alpha,alpha'-Trehalose 6-phosphate <=> D-Glucose + D-Glucose 6-phosphate (R00837, EC 3.2.1.93). Catalysed by trehalose-6-phosphate hydrolase: treA (CATRI_01840).
alpha,alpha'-Trehalose 6-phosphate <=> alpha,alpha-Trehalose. alpha,alpha'-Trehalose 6-phosphate + H2O <=> alpha,alpha-Trehalose + Orthophosphate (R02778, EC 3.1.3.12). Catalysed by trehalose 6-phosphate phosphatase: otsB (CATRI_11315).
O-Succinyl-L-homoserine <=> 2-Oxobutanoate. O-Succinyl-L-homoserine + H2O <=> 2-Oxobutanoate + Succinate + Ammonia (R00999, EC 2.5.1.48). Catalysed by cystathionine gamma-synthase: metB.
O-Succinyl-L-homoserine <=> L-Homocysteine. O-Succinyl-L-homoserine + Hydrogen sulfide <=> L-Homocysteine + Succinate (R01288, EC 2.5.1.48). Catalysed by cystathionine gamma-synthase: metB.
Toluate <=> cis-1,2-Dihydroxy-4-methylcyclohexa-3,5-diene-1-carboxylate. Toluate + Oxygen + NADPH + H+ <=> cis-1,2-Dihydroxy-4-methylcyclohexa-3,5-diene-1-carboxylate + NADP+ (R05291, EC 1.14.12.-). Catalysed by benzoate/toluate 1,2-dioxygenase subunit alpha: cbdA; benzoate/toluate 1,2-dioxygenase subunit beta: cbdB; benzoate/toluate 1,2-dioxygenase reductase component: benC.
cis-1,2-Dihydroxy-4-methylcyclohexa-3,5-diene-1-carboxylate <=> 4-Methylcatechol. cis-1,2-Dihydroxy-4-methylcyclohexa-3,5-diene-1-carboxylate + NADP+ <=> 4-Methylcatechol + CO2 + NADPH + H+ (R05293, EC 1.3.1.67). Catalysed by dihydroxycyclohexadiene carboxylate dehydrogenase: ycdF.
(Indol-3-yl)acetamide <=> Indole-3-acetate. (Indol-3-yl)acetamide + H2O <=> Indole-3-acetate + Ammonia (R03096, EC 3.5.1.4). Catalysed by amidase: nylA.
Phenylacetyl-CoA <=> Phenylacetic acid. Phenylacetyl-CoA + H2O <=> Phenylacetic acid + CoA (R09840, EC 3.1.2.-). Catalysed by acyl-CoA thioesterase: paaI (CATRI_12855).
3-Oxoadipate <=> 2-Maleylacetate. 3-Oxoadipate + NAD+ <=> 2-Maleylacetate + NADH + H+ (R02988, EC 1.3.1.32). Catalysed by maleylacetate reductase: tfdF.
3-Oxoadipate <=> 2-Maleylacetate. 3-Oxoadipate + NADP+ <=> 2-Maleylacetate + NADPH + H+ (R02989, EC 1.3.1.32). Catalysed by maleylacetate reductase: tfdF.
3-Hydroxyanthranilate <=> Cinnavalininate. 2 3-Hydroxyanthranilate + 4 Oxygen <=> Cinnavalininate + 2 Superoxide + 2 Hydrogen peroxide + 2 H+ (R02670, EC 1.11.1.6). Catalysed by catalase: katA (CATRI_01105).
Nicotinate D-ribonucleotide <=> Nicotinate. Nicotinate D-ribonucleotide + Diphosphate + ADP + Orthophosphate <=> Nicotinate + 5-Phospho-alpha-D-ribose 1-diphosphate + ATP + H2O + H+ (R01724, EC 6.3.4.21). Catalysed by nicotinate phosphoribosyltransferase: pncB1 (CATRI_10700).
Nicotinate D-ribonucleotide <=> Deamino-NAD+. Deamino-NAD+ + H2O <=> AMP + Nicotinate D-ribonucleotide (R03004, EC 3.6.1.22). Catalysed by NAD+ diphosphatase: nudC (CATRI_03115).
Nicotinate D-ribonucleotide <=> Nicotinate D-ribonucleoside. Nicotinate D-ribonucleotide + H2O <=> Nicotinate D-ribonucleoside + Orthophosphate (R03346, EC 3.1.3.5). Catalysed by 5'-nucleotidase: nagD.
Nicotinate D-ribonucleoside <=> Nicotinate. Nicotinate D-ribonucleoside + Orthophosphate <=> Nicotinate + alpha-D-Ribose 1-phosphate + H+ (R02295, EC 2.4.2.1). Catalysed by purine-nucleoside phosphorylase: deoD.
NAD+ <=> NADP+. ATP + NAD+ <=> ADP + NADP+ (R00104, EC 2.7.1.23). Catalysed by NAD+ kinase: ppnK (CATRI_06070).
NAD+ <=> Nicotinamide. NAD+ + Histone N6-acetyl-L-lysine + H2O <=> Nicotinamide + Histone-L-lysine + O-Acetyl-ADP-ribose + H+ (R10633, EC 2.3.1.286). Catalysed by NAD-dependent protein deacetylase/lipoamidase: cobB2 (CATRI_00600).
NAD+ <=> Nicotinamide. NAD+ + Protein N6-acetyl-L-lysine + H2O <=> Nicotinamide + Protein lysine + O-Acetyl-ADP-ribose + H+ (R10634, EC 2.3.1.286). Catalysed by NAD-dependent protein deacetylase/lipoamidase: cobB2.
dGDP <=> dGTP. dGTP + Pyruvate <=> dGDP + Phosphoenolpyruvate (R01858, EC 2.7.1.40). Catalysed by pyruvate kinase: pyk1, pyk2.
dGDP <=> dGMP. ATP + dGMP <=> ADP + dGDP (R02090, EC 2.7.4.8). Catalysed by guanylate kinase: gmk.
dCDP <=> dCMP. ATP + dCMP <=> ADP + dCDP (R01665, EC 2.7.4.25). Catalysed by CMP/dCMP kinase: cmk.
L-Alanine <=> Pyruvate. L-Alanine + NAD+ + H2O <=> Pyruvate + Ammonia + NADH + H+ (R00396, EC 1.4.1.1). Catalysed by alanine dehydrogenase: ald (CATRI_09975).
L-Alanine <=> D-Alanine (R00401, EC 5.1.1.1). Catalysed by alanine racemase: alr (CATRI_02325).
(1R,6S)-1,6-Dihydroxycyclohexa-2,4-diene-1-carboxylate <=> Benzoate. Benzoate + NADPH + H+ + Oxygen <=> (1R,6S)-1,6-Dihydroxycyclohexa-2,4-diene-1-carboxylate + NADP+ (R05622, EC 1.14.12.10). Catalysed by benzoate/toluate 1,2-dioxygenase subunit alpha: cbdA; benzoate/toluate 1,2-dioxygenase subunit beta: cbdB; benzoate/toluate 1,2-dioxygenase reductase component: benC.
Formate <=> CO2. Formate + NAD+ <=> H+ + CO2 + NADH (R00519, EC 1.17.1.9). Catalysed by formate dehydrogenase major subunit: fdhA1 (CATRI_04440), fdhA2 (CATRI_04445); formate dehydrogenase iron-sulfur subunit: fdnH (CATRI_04450).
4-Guanidinobutanamide <=> 4-Guanidinobutanoate. 4-Guanidinobutanamide + H2O <=> 4-Guanidinobutanoate + Ammonia (R03180, EC 3.5.1.4). Catalysed by amidase: nylA.

This pathway is Metabolic pathways - Corynebacterium atrinae.
KEGG pathway catr01100
